One subsystem of 1328.24 (emmamglass/PATHGENN), a genome-scale metabolic model of Streptococcus anginosus: 10 reactions and 3 genes.
The model file names no subsystems; reactions are grouped by the subsystem or pathway that their identifiers have in BiGG, VMH, KEGG or MetaCyc, so a group may be only a fragment of its pathway.
Gene identifiers with a prefix, such as sans:DK43_05365, appear to be sequence matches in KEGG and can belong to other species.

- 2-Oxoglutarate + L-Valine <-> 3-Methyl-2-oxobutanoate + L-Glutamate in the cytosol. Valine Transaminase (EC 2.6.1.42, 2.6.1.6), encoded by sans:DK43_05365.
- L-Isoleucine + 2-Oxoglutarate <-> 3MOP + L-Glutamate in the cytosol. Isoleucine Transaminase (EC 2.6.1.42), encoded by sans:DK43_05365.
- L-Leucine + 2-Oxoglutarate <-> 4MOP + L-Glutamate in the cytosol. BRANCHED-CHAINAMINOTRANSFERLEU-RXN (EC 2.6.1.42, 2.6.1.6, 2.6.1.67), encoded by sans:DK43_05365.
- TPP + H+ + 4MOP <-> 3-Methyl-1-hydroxybutyl-TPP + CO2 in the cytosol. 3-methyl-2-oxobutanoate dehydrogenase, 4-Methyl-2-oxopentanoate transforming (EC 1.2.4.4), encoded by ara:Arad_3395.
- TPP + H+ + 3MOP <-> 2-Methyl-1-hydroxybutyl-TPP + CO2 in the cytosol. 3-methyl-2-oxobutanoate dehydrogenase, 3-Methyl-2-oxopentanoate transforming (EC 1.2.4.4), encoded by ara:Arad_3395.
- TPP + H+ + 3-Methyl-2-oxobutanoate <-> CO2 + 2-Methyl-1-hydroxypropyl-TPP in the cytosol. 3-methyl-2-oxobutanoate dehydrogenase (EC 1.2.4.4), encoded by ara:Arad_3395.
- 2-Methyl-1-hydroxypropyl-TPP + Lipoamide <-> TPP + S-(2-Methylpropionyl)-dihydrolipoamide in the cytosol. 3-methyl-2-oxobutanoate dehydrogenase, 2-Methyl-1-hydroxypropyl-ThPP transforming (EC 1.2.4.4), encoded by ara:Arad_3395.
- Methacrylyl-CoA + H2O <-> (S)-3-Hydroxyisobutyryl-CoA in the cytosol. (S)-3-Hydroxyisobutyryl-CoA hydro-lyase (EC 4.2.1.17), encoded by dex:HWD60_13890.
- Dimethylacryloyl-CoA + H2O <-> 3-Hydroxyisovaleryl-CoA in the cytosol. Enoyl-Coa Hydratase, 3-Hydroxyisovaleryl-Coa Forming (EC 4.2.1.17), encoded by dex:HWD60_13890.
- 2-methyl-3-hydroxy-butyryl-CoA <-> Tiglyl-CoA + H2O in the cytosol. Unsaturated Acyl-Coa Hydratase (EC 4.2.1.17), encoded by dex:HWD60_13890.

Genes: sans:DK43_05365, dex:HWD60_13890, ara:Arad_3395

Subsystem: Valine, leucine and isoleucine degradation